Cardiolipin Biosynthesis CL(16:0/22:5(7Z,10Z,13Z,16Z,19Z)/16:1(9Z)/16:1(9Z)) (SMP0092872, PW093893)

Organism: Rattus norvegicus
Category: Metabolic

Reactions and transport
1. NADH + Dihydroxyacetone phosphate + Hydrogen Ion => NAD + Glycerol 3-phosphate; enzyme: Glycerol-3-phosphate dehydrogenase [NAD(+)], cytoplasmic (Gpd1l)
2. Palmityl-CoA + Glycerol 3-phosphate => Coenzyme A + LPA(16:0/0:0); enzyme: Glycerol-3-phosphate acyltransferase 2, mitochondrial (Gpat2)
3. Clupanodonoyl-CoA + LPA(16:0/0:0) => Coenzyme A + PA(16:0/22:5(7Z,10Z,13Z,16Z,19Z)); enzyme: 1-acylglycerol-3-phosphate O-acyltransferase 1
4. Transport: PA(16:0/22:5(7Z,10Z,13Z,16Z,19Z)) [Mitochondrial Outer Membrane] => PA(16:0/22:5(7Z,10Z,13Z,16Z,19Z)) [Mitochondrial Inner Membrane]
5. PA(16:0/22:5(7Z,10Z,13Z,16Z,19Z)) + Cytidine triphosphate => CDP-DG(16:0/22:5(7Z,10Z,13Z,16Z,19Z)) + Pyrophosphate; enzyme: Phosphatidate cytidylyltransferase (Cds2); EC 2.7.7.41
6. CDP-DG(16:0/22:5(7Z,10Z,13Z,16Z,19Z)) + Glycerol 3-phosphate => Cytidine monophosphate + PGP(16:0/22:5(7Z,10Z,13Z,16Z,19Z)); enzyme: CDP-diacylglycerol--glycerol-3-phosphate 3-phosphatidyltransferase (Pgs1); EC 2.7.8.5
7. Water + PGP(16:0/22:5(7Z,10Z,13Z,16Z,19Z)) => PG(16:0/22:5(7Z,10Z,13Z,16Z,19Z)) + Phosphate; enzyme: Phosphatidylglycerophosphatase and protein-tyrosine phosphatase 1 (Ptpmt1)
8. PG(16:0/22:5(7Z,10Z,13Z,16Z,19Z)) + CDP-DG(16:1(9Z)/16:1(9Z)) => Cytidine monophosphate + CL(16:0/22:5(7Z,10Z,13Z,16Z,19Z)/16:1(9Z)/16:1(9Z)); enzyme: Cardiolipin synthase (CMP-forming) (Crls1)

Linked pathways
Glycolysis via Dihydroxyacetone phosphate

Proteins
Phosphatidate cytidylyltransferase (Cds2, G3V8W2); Phosphatidylglycerophosphatase and protein-tyrosine phosphatase 1 (Ptpmt1, G3V7B6); CDP-diacylglycerol--glycerol-3-phosphate 3-phosphatidyltransferase (Pgs1, D4A5W8); Cardiolipin synthase (CMP-forming) (Crls1, Q5U2V5); Glycerol-3-phosphate dehydrogenase [NAD(+)] (Gpd1l, D3ZAP9); Glycerol-3-phosphate acyltransferase 2, mitochondrial (Gpat2, D3ZI76); 1-acylglycerol-3-phosphate O-acyltransferase 1

Metabolites
CDP-DG(16:0/22:5(7Z,10Z,13Z,16Z,19Z)); CDP-DG(16:1(9Z)/16:1(9Z)); CL(16:0/22:5(7Z,10Z,13Z,16Z,19Z)/16:1(9Z)/16:1(9Z)); Clupanodonoyl-CoA; Coenzyme A; Cytidine monophosphate; Cytidine triphosphate; Dihydroxyacetone phosphate; Glycerol 3-phosphate; Hydrogen Ion; LPA(16:0/0:0); NAD; NADH; PA(16:0/22:5(7Z,10Z,13Z,16Z,19Z)); PG(16:0/22:5(7Z,10Z,13Z,16Z,19Z)); PGP(16:0/22:5(7Z,10Z,13Z,16Z,19Z)); Palmityl-CoA; Phosphate; Pyrophosphate; Water

Summary
Cardiolipin (CL) is an important component of the inner mitochondrial membrane where it constitutes about 20% of the total lipid composition. It is essential for the optimal function of numerous enzymes that are involved in mitochondrial energy metabolism (Wikipedia). Cardiolipin biosynthesis occurs mainly in the mitochondria, but there also exists an alternative synthesis route for CDP-diacylglycerol that takes place in the endoplasmic reticulum. This second route may supplement this pathway. All membrane-localized enzymes are coloured dark green in the image. First, dihydroxyacetone phosphate (or glycerone phosphate) from glycolysis is used by the cytosolic enzyme glycerol-3-phosphate dehydrogenase [NAD(+)] to synthesize sn-glycerol 3-phosphate. Second, the mitochondrial outer membrane enzyme glycerol-3-phosphate acyltransferase esterifies an acyl-group to the sn-1 position of sn-glycerol 3-phosphate to form 1-acyl-sn-glycerol 3-phosphate (lysophosphatidic acid or LPA). Third, the enzyme 1-acyl-sn-glycerol-3-phosphate acyltransferase converts LPA into phosphatidic acid (PA or 1,2-diacyl-sn-glycerol 3-phosphate) by esterifying an acyl-group to the sn-2 position of the glycerol backbone. PA is then transferred to the inner mitochondrial membrane to continue cardiolipin synthesis. Fourth, magnesium-dependent phosphatidate cytidylyltransferase catalyzes the conversion of PA into CDP-diacylglycerol. Fifth, CDP-diacylglycerol--glycerol-3-phosphate 3-phosphatidyltransferase synthesizes phosphatidylglycerophosphate (PGP). Sixth, phosphatidylglycerophosphatase and protein-tyrosine phosphatase dephosphorylates PGP to form phosphatidylglycerol (PG). Last, cardiolipin synthase catalyzes the synthesis of cardiolipin by transferring a phosphatidyl group from a second CDP-diacylglycerol to PG. It requires a divalent metal cation cofactor.